Pathway: Metabolic pathways - Clostridium pasteurianum DSM 525 = ATCC 6013 (part 2 of 6)
KEGG pathway cpae01100
Organism: Clostridium pasteurianum DSM 525 = ATCC 6013 (Prokaryotes > Bacteria > Clostridia > Clostridium)
Projected from a reference pathway through KEGG orthologs, so not all of it need apply to this organism.

Methionine biosynthesis, aspartate => homoserine => methionine (module M00017, complete in this genome)
(9) L-Homocysteine <=> L-Methionine. 5-Methyltetrahydrofolate + L-Homocysteine <=> Tetrahydrofolate + L-Methionine (R00946, EC 2.1.1.13). Catalysed by 5-methyltetrahydrofolate--homocysteine methyltransferase: metH (CPAST_c25080).

C5 isoprenoid biosynthesis, non-mevalonate pathway (module M00096, complete in this genome)
(1) D-Glyceraldehyde 3-phosphate + Pyruvate <=> 1-Deoxy-D-xylulose 5-phosphate. Pyruvate + D-Glyceraldehyde 3-phosphate <=> 1-Deoxy-D-xylulose 5-phosphate + CO2 (R05636, EC 2.2.1.7). Catalysed by 1-deoxy-D-xylulose-5-phosphate synthase: dxs (CPAST_c19120).
(2) 1-Deoxy-D-xylulose 5-phosphate <=> 2-C-Methyl-D-erythritol 4-phosphate. 2-C-Methyl-D-erythritol 4-phosphate + NADP+ <=> 1-Deoxy-D-xylulose 5-phosphate + NADPH + H+ (R05688, EC 1.1.1.267). Catalysed by 1-deoxy-D-xylulose-5-phosphate reductoisomerase: dxr (CPAST_c20440).
(3) 2-C-Methyl-D-erythritol 4-phosphate <=> 4-(Cytidine 5'-diphospho)-2-C-methyl-D-erythritol. 2-C-Methyl-D-erythritol 4-phosphate + CTP <=> 4-(Cytidine 5'-diphospho)-2-C-methyl-D-erythritol + Diphosphate (R05633, EC 2.7.7.60). Catalysed by 2-C-methyl-D-erythritol 4-phosphate cytidylyltransferase: ispD (CPAST_c36990).
(4) 4-(Cytidine 5'-diphospho)-2-C-methyl-D-erythritol <=> 2-Phospho-4-(cytidine 5'-diphospho)-2-C-methyl-D-erythritol. 4-(Cytidine 5'-diphospho)-2-C-methyl-D-erythritol + ATP <=> 2-Phospho-4-(cytidine 5'-diphospho)-2-C-methyl-D-erythritol + ADP (R05634, EC 2.7.1.148). Catalysed by 4-diphosphocytidyl-2-C-methyl-D-erythritol kinase: ispE (CPAST_c02480).
(5) 2-Phospho-4-(cytidine 5'-diphospho)-2-C-methyl-D-erythritol <=> 2-C-Methyl-D-erythritol 2,4-cyclodiphosphate. 2-Phospho-4-(cytidine 5'-diphospho)-2-C-methyl-D-erythritol <=> 2-C-Methyl-D-erythritol 2,4-cyclodiphosphate + CMP (R05637, EC 4.6.1.12). Catalysed by 2-C-methyl-D-erythritol 2,4-cyclodiphosphate synthase: ispF (CPAST_c01520).
(6) 2-C-Methyl-D-erythritol 2,4-cyclodiphosphate <=> 1-Hydroxy-2-methyl-2-butenyl 4-diphosphate. 2-C-Methyl-D-erythritol 2,4-cyclodiphosphate + 2 Reduced ferredoxin <=> 1-Hydroxy-2-methyl-2-butenyl 4-diphosphate + H2O + 2 Oxidized ferredoxin (R08689, EC 1.17.7.1). Catalysed by (E)-4-hydroxy-3-methylbut-2-enyl-diphosphate synthase: ispG (CPAST_c20420). Alternatively: 1-Hydroxy-2-methyl-2-butenyl 4-diphosphate + H2O + Oxidized flavodoxin <=> 2-C-Methyl-D-erythritol 2,4-cyclodiphosphate + Reduced flavodoxin (R10859, EC 1.17.7.3). Catalysed by (E)-4-hydroxy-3-methylbut-2-enyl-diphosphate synthase: ispG.
(7) 1-Hydroxy-2-methyl-2-butenyl 4-diphosphate <=> Isopentenyl diphosphate. 1-Hydroxy-2-methyl-2-butenyl 4-diphosphate + 2 Reduced ferredoxin + 2 H+ <=> Isopentenyl diphosphate + 2 Oxidized ferredoxin + H2O (R05884, EC 1.17.7.4). Catalysed by 4-hydroxy-3-methylbut-2-en-1-yl diphosphate reductase: ispH (CPAST_c19470).
(8) Isopentenyl diphosphate <=> Dimethylallyl diphosphate (R01123, EC 5.3.3.2). Catalysed by isopentenyl-diphosphate Delta-isomerase: fni (CPAST_c04830).

UDP-MurNAc biosynthesis, Fru-6P => UDP-MurNAc (module M00995, complete in this genome)
(1) D-Fructose 6-phosphate <=> D-Glucosamine 6-phosphate. L-Glutamine + D-Fructose 6-phosphate <=> L-Glutamate + D-Glucosamine 6-phosphate (R00768, EC 2.6.1.16). Catalysed by glutamine---fructose-6-phosphate transaminase (isomerizing): glmS (CPAST_c28920).
(2) D-Glucosamine 6-phosphate <=> alpha-D-Glucosamine 1-phosphate. alpha-D-Glucosamine 1-phosphate <=> D-Glucosamine 6-phosphate (R02060, EC 5.4.2.10). Catalysed by phosphoglucosamine mutase: glmM (CPAST_c36050).
(3) alpha-D-Glucosamine 1-phosphate <=> N-Acetyl-alpha-D-glucosamine 1-phosphate. Acetyl-CoA + alpha-D-Glucosamine 1-phosphate <=> CoA + N-Acetyl-alpha-D-glucosamine 1-phosphate (R05332, EC 2.3.1.157). Catalysed by bifunctional UDP-N-acetylglucosamine pyrophosphorylase / glucosamine-1-phosphate N-acetyltransferase: glmU (CPAST_c37520).
(4) N-Acetyl-alpha-D-glucosamine 1-phosphate <=> UDP-N-acetyl-alpha-D-glucosamine. UTP + N-Acetyl-alpha-D-glucosamine 1-phosphate <=> Diphosphate + UDP-N-acetyl-alpha-D-glucosamine (R00416, EC 2.7.7.23). Catalysed by bifunctional UDP-N-acetylglucosamine pyrophosphorylase / glucosamine-1-phosphate N-acetyltransferase: glmU.
(5) UDP-N-acetyl-alpha-D-glucosamine <=> UDP-N-acetyl-3-(1-carboxyvinyl)-D-glucosamine. Phosphoenolpyruvate + UDP-N-acetyl-alpha-D-glucosamine <=> UDP-N-acetyl-3-(1-carboxyvinyl)-D-glucosamine + Orthophosphate (R00660, EC 2.5.1.7). Catalysed by UDP-N-acetylglucosamine 1-carboxyvinyltransferase: murA2 (CPAST_c35600), murA1 (CPAST_c39260).
(6) UDP-N-acetyl-3-(1-carboxyvinyl)-D-glucosamine <=> UDP-N-acetylmuramate. UDP-N-acetylmuramate + NAD+ <=> UDP-N-acetyl-3-(1-carboxyvinyl)-D-glucosamine + NADH + H+ (R03191, EC 1.3.1.98). Catalysed by UDP-N-acetylmuramate dehydrogenase: murB (CPAST_c27740). Alternatively: UDP-N-acetylmuramate + NADP+ <=> UDP-N-acetyl-3-(1-carboxyvinyl)-D-glucosamine + NADPH + H+ (R03192, EC 1.3.1.98). Catalysed by UDP-N-acetylmuramate dehydrogenase: murB.

Tryptophan biosynthesis, chorismate => tryptophan (module M00023, complete in this genome)
(1) Chorismate <=> Anthranilate. Chorismate + Ammonia <=> Anthranilate + Pyruvate + H2O (R00985, EC 4.1.3.27). Catalysed by anthranilate synthase component I: trpE (CPAST_c14130); anthranilate synthase component II: trpGD1 (CPAST_c14140). Alternatively: Chorismate + L-Glutamine <=> Anthranilate + Pyruvate + L-Glutamate (R00986, EC 4.1.3.27). Catalysed by anthranilate synthase component I: trpE; anthranilate synthase component II: trpGD1.
(2) Anthranilate <=> N-(5-Phospho-D-ribosyl)anthranilate. N-(5-Phospho-D-ribosyl)anthranilate + Diphosphate <=> Anthranilate + 5-Phospho-alpha-D-ribose 1-diphosphate (R01073, EC 2.4.2.18). Catalysed by anthranilate phosphoribosyltransferase: trpD (CPAST_c14150).
(3) N-(5-Phospho-D-ribosyl)anthranilate <=> 1-(2-Carboxyphenylamino)-1-deoxy-D-ribulose 5-phosphate (R03509, EC 5.3.1.24). Catalysed by phosphoribosylanthranilate isomerase: trpF (CPAST_c14170).
(4) 1-(2-Carboxyphenylamino)-1-deoxy-D-ribulose 5-phosphate <=> Indoleglycerol phosphate. 1-(2-Carboxyphenylamino)-1-deoxy-D-ribulose 5-phosphate <=> Indoleglycerol phosphate + CO2 + H2O (R03508, EC 4.1.1.48). Catalysed by indole-3-glycerol phosphate synthase: trpC (CPAST_c14160).
(5) Indoleglycerol phosphate <=> L-Tryptophan. L-Serine + Indoleglycerol phosphate <=> L-Tryptophan + D-Glyceraldehyde 3-phosphate + H2O (R02722, EC 4.2.1.20). Catalysed by tryptophan synthase alpha chain: trpA (CPAST_c14190); tryptophan synthase beta chain: trpB (CPAST_c14180).

De novo pyrimidine biosynthesis, glutamine (+ PRPP) => UMP (module M00051, complete in this genome)
(1) L-Glutamine <=> Carbamoyl phosphate. 2 ATP + L-Glutamine + HCO3- + H2O <=> 2 ADP + Orthophosphate + L-Glutamate + Carbamoyl phosphate (R00575, EC 6.3.5.5). Catalysed by carbamoyl-phosphate synthase large subunit: carB (CPAST_c26820); carbamoyl-phosphate synthase small subunit: carA (CPAST_c26830).
(2) Carbamoyl phosphate <=> N-Carbamoyl-L-aspartate. Carbamoyl phosphate + L-Aspartate <=> Orthophosphate + N-Carbamoyl-L-aspartate (R01397, EC 2.1.3.2). Catalysed by aspartate carbamoyltransferase catalytic subunit: pyrB2 (CPAST_c26910); aspartate carbamoyltransferase regulatory subunit: pyrI (CPAST_c26900).
(3) N-Carbamoyl-L-aspartate <=> (S)-Dihydroorotate. (S)-Dihydroorotate + H2O <=> N-Carbamoyl-L-aspartate (R01993, EC 3.5.2.3). Catalysed by dihydroorotase: pyrC (CPAST_c26890).
(4) (S)-Dihydroorotate <=> Orotate. (S)-Dihydroorotate + NAD+ <=> Orotate + H+ + NADH (R01869, EC 1.3.1.14). Catalysed by dihydroorotate dehydrogenase electron transfer subunit: pyrK (CPAST_c26870); dihydroorotate dehydrogenase (NAD+) catalytic subunit: pyrD2 (CPAST_c26860).
(5) Orotate + 5-Phospho-alpha-D-ribose 1-diphosphate <=> Orotidine 5'-phosphate. Orotidine 5'-phosphate + Diphosphate <=> Orotate + 5-Phospho-alpha-D-ribose 1-diphosphate (R01870, EC 2.4.2.10). Catalysed by orotate phosphoribosyltransferase: pyrE (CPAST_c26850).
(6) Orotidine 5'-phosphate <=> UMP. Orotidine 5'-phosphate <=> UMP + CO2 (R00965, EC 4.1.1.23). Catalysed by orotidine-5'-phosphate decarboxylase: pyrF (CPAST_c26880).

Ornithine biosynthesis, glutamate => ornithine (module M00028, complete in this genome)
(1) L-Glutamate <=> N-Acetyl-L-glutamate. Acetyl-CoA + L-Glutamate <=> CoA + N-Acetyl-L-glutamate (R00259, EC 2.3.1.1). Catalysed by glutamate N-acetyltransferase / amino-acid N-acetyltransferase: argJ (CPAST_c16470).
(2) N-Acetyl-L-glutamate <=> N-Acetyl-L-glutamate 5-phosphate. ATP + N-Acetyl-L-glutamate <=> ADP + N-Acetyl-L-glutamate 5-phosphate (R02649, EC 2.7.2.8). Catalysed by acetylglutamate kinase: argB1 (CPAST_c13830), argB (CPAST_c16490).
(3) N-Acetyl-L-glutamate 5-phosphate <=> N-Acetyl-L-glutamate 5-semialdehyde. N-Acetyl-L-glutamate 5-semialdehyde + Orthophosphate + NADP+ <=> N-Acetyl-L-glutamate 5-phosphate + NADPH + H+ (R03443, EC 1.2.1.38). Catalysed by N-acetyl-gamma-glutamyl-phosphate reductase: argC (CPAST_c16480).
(4) N-Acetyl-L-glutamate 5-semialdehyde <=> N-Acetylornithine. N-Acetylornithine + 2-Oxoglutarate <=> N-Acetyl-L-glutamate 5-semialdehyde + L-Glutamate (R02283, EC 2.6.1.11). Catalysed by acetylornithine/N-succinyldiaminopimelate aminotransferase: argD1, argD2.
(5) N-Acetylornithine <=> L-Ornithine. N-Acetylornithine + L-Glutamate <=> L-Ornithine + N-Acetyl-L-glutamate (R02282, EC 2.3.1.35). Catalysed by glutamate N-acetyltransferase / amino-acid N-acetyltransferase: argJ.

Guanine ribonucleotide biosynthesis, IMP => GDP,GTP (module M00050, complete in this genome)
(1) IMP <=> Xanthosine 5'-phosphate. IMP + NAD+ + H2O <=> Xanthosine 5'-phosphate + NADH + H+ (R01130, EC 1.1.1.205). Catalysed by IMP dehydrogenase: guaB1 (CPAST_c03190), guaB2 (CPAST_c28510).
(2) Xanthosine 5'-phosphate <=> GMP. ATP + Xanthosine 5'-phosphate + Ammonia <=> AMP + Diphosphate + GMP (R01230, EC 6.3.5.2). Catalysed by GMP synthase (glutamine-hydrolysing): guaA (CPAST_c28500). Alternatively: ATP + Xanthosine 5'-phosphate + L-Glutamine + H2O <=> AMP + Diphosphate + GMP + L-Glutamate (R01231, EC 6.3.5.2). Catalysed by GMP synthase (glutamine-hydrolysing): guaA.
(3) GMP <=> GDP. ATP + GMP <=> ADP + GDP (R00332, EC 2.7.4.8). Catalysed by guanylate kinase: gmk (CPAST_c21090), CPAST_c26040.
(4) GDP <=> GTP. ATP + GDP <=> ADP + GTP (R00330, EC 2.7.4.6). Catalysed by nucleoside-diphosphate kinase: ndkA1 (CPAST_c15110).

Pyrimidine ribonucleotide biosynthesis, UMP => UDP/UTP,CDP/CTP (module M00052, complete in this genome)
(1) UMP <=> UDP. ATP + UMP <=> ADP + UDP (R00158, EC 2.7.4.22). Catalysed by uridylate kinase: pyrH (CPAST_c20490).
(2) UDP <=> UTP. ATP + UDP <=> ADP + UTP (R00156, EC 2.7.4.6). Catalysed by nucleoside-diphosphate kinase: ndkA1.
(3) UTP <=> CTP. ATP + UTP + Ammonia <=> ADP + Orthophosphate + CTP (R00571, EC 6.3.4.2). Catalysed by CTP synthase: pyrG (CPAST_c02570). Alternatively: ATP + UTP + L-Glutamine + H2O <=> ADP + Orthophosphate + CTP + L-Glutamate (R00573, EC 6.3.4.2). Catalysed by CTP synthase: pyrG.
(4) CTP <=> CDP. ATP + CDP <=> ADP + CTP (R00570, EC 2.7.4.6). Catalysed by nucleoside-diphosphate kinase: ndkA1.

NAD biosynthesis, aspartate => quinolinate => NAD (module M00115, complete in this genome)
(1) L-Aspartate <=> Iminoaspartate. L-Aspartate + Oxygen <=> Iminoaspartate + Hydrogen peroxide (R00481, EC 1.4.3.16). Catalysed by L-aspartate oxidase: nadB (CPAST_c02330).
(2) Iminoaspartate <=> Quinolinate. Quinolinate + 2 H2O + Orthophosphate <=> Iminoaspartate + Glycerone phosphate (R04292, EC 2.5.1.72). Catalysed by quinolinate synthase: nadA (CPAST_c02320).
(3) Quinolinate <=> Nicotinate D-ribonucleotide. Nicotinate D-ribonucleotide + Diphosphate + CO2 <=> Quinolinate + 5-Phospho-alpha-D-ribose 1-diphosphate (R03348, EC 2.4.2.19). Catalysed by nicotinate-nucleotide pyrophosphorylase (carboxylating): nadC (CPAST_c02340).
(4) Nicotinate D-ribonucleotide <=> Deamino-NAD+. ATP + Nicotinate D-ribonucleotide <=> Diphosphate + Deamino-NAD+ (R03005, EC 2.7.7.18). Catalysed by nicotinate-nucleotide adenylyltransferase: nadD (CPAST_c23320).
(5) Deamino-NAD+ <=> NAD+. ATP + Deamino-NAD+ + L-Glutamine + H2O <=> AMP + Diphosphate + NAD+ + L-Glutamate (R00257, EC 6.3.5.1). Catalysed by NAD+ synthase (glutamine-hydrolysing): nadE (CPAST_c16120).

Pantothenate biosynthesis, valine/L-aspartate => pantothenate (module M00119, complete in this genome)
(1) L-Valine <=> 3-Methyl-2-oxobutanoic acid. Reaction R01214 (CPAST_c17530, ilvE), as in step 5 of module M00019.
(2) 3-Methyl-2-oxobutanoic acid <=> 2-Dehydropantoate. 5,10-Methylenetetrahydrofolate + 3-Methyl-2-oxobutanoic acid + H2O <=> Tetrahydrofolate + 2-Dehydropantoate (R01226, EC 2.1.2.11). Catalysed by 3-methyl-2-oxobutanoate hydroxymethyltransferase: panB (CPAST_c32240).
(3) 2-Dehydropantoate <=> (R)-Pantoate. (R)-Pantoate + NADP+ <=> 2-Dehydropantoate + NADPH + H+ (R02472, EC 1.1.1.169). Catalysed by 2-dehydropantoate 2-reductase: CPAST_c11900, apbA1 (CPAST_c15920), apbA2 (CPAST_c27730).
(4) New starting compound: L-Aspartate <=> beta-Alanine. L-Aspartate <=> beta-Alanine + CO2 (R00489, EC 4.1.1.11). Catalysed by aspartate 1-decarboxylase: panD (CPAST_c32260).
(5) (R)-Pantoate + beta-Alanine <=> Pantothenate. ATP + (R)-Pantoate + beta-Alanine <=> AMP + Diphosphate + Pantothenate (R02473, EC 6.3.2.1). Catalysed by pantoate--beta-alanine ligase: panC (CPAST_c32250).

Pentose phosphate pathway, non-oxidative phase, fructose-6P => ribose-5P (module M00007, complete in this genome)
(1) D-Fructose 6-phosphate + D-Glyceraldehyde 3-phosphate <=> D-Erythrose 4-phosphate + D-Xylulose 5-phosphate (R01067, EC 2.2.1.1). Catalysed by transketolase: CPAST_c08240, CPAST_c08250, CPAST_c27870, CPAST_c27880, tkt (CPAST_c35820).
(2) D-Erythrose 4-phosphate + D-Fructose 6-phosphate <=> Sedoheptulose 7-phosphate + D-Glyceraldehyde 3-phosphate. Sedoheptulose 7-phosphate + D-Glyceraldehyde 3-phosphate <=> D-Erythrose 4-phosphate + D-Fructose 6-phosphate (R08575, EC 2.2.1.2). Catalysed by transaldolase: tal (CPAST_c08260).
(3) Sedoheptulose 7-phosphate + D-Glyceraldehyde 3-phosphate <=> D-Ribose 5-phosphate + D-Xylulose 5-phosphate (R01641, EC 2.2.1.1). Catalysed by transketolase: CPAST_c08240, CPAST_c08250, CPAST_c27870, CPAST_c27880, tkt.
(4) D-Xylulose 5-phosphate <=> D-Ribulose 5-phosphate. D-Ribulose 5-phosphate <=> D-Xylulose 5-phosphate (R01529, EC 5.1.3.1). Catalysed by ribulose-phosphate 3-epimerase: rpe (CPAST_c20970).
(5) D-Ribulose 5-phosphate <=> D-Ribose 5-phosphate. D-Ribose 5-phosphate <=> D-Ribulose 5-phosphate (R01056, EC 5.3.1.6). Catalysed by ribose 5-phosphate isomerase A: rpiA (CPAST_c28020); ribose 5-phosphate isomerase B: rpiB1 (CPAST_c02710), rpiB2 (CPAST_c32120).

Coenzyme A biosynthesis, pantothenate => CoA (module M00120, complete in this genome)
(1) Pantothenate <=> D-4'-Phosphopantothenate. ATP + Pantothenate <=> ADP + D-4'-Phosphopantothenate (R03018, EC 2.7.1.33). Catalysed by type III pantothenate kinase: coaX (CPAST_c37240).
(2) D-4'-Phosphopantothenate <=> (R)-4'-Phosphopantothenoyl-L-cysteine. CTP + D-4'-Phosphopantothenate + L-Cysteine <=> CMP + Diphosphate + (R)-4'-Phosphopantothenoyl-L-cysteine (R04231, EC 6.3.2.5). Catalysed by phosphopantothenoylcysteine decarboxylase / phosphopantothenate---cysteine ligase: coaBC (CPAST_c21070).
(3) (R)-4'-Phosphopantothenoyl-L-cysteine <=> Pantetheine 4'-phosphate. (R)-4'-Phosphopantothenoyl-L-cysteine <=> Pantetheine 4'-phosphate + CO2 (R03269, EC 4.1.1.36). Catalysed by phosphopantothenoylcysteine decarboxylase / phosphopantothenate---cysteine ligase: coaBC.
(4) Pantetheine 4'-phosphate <=> Dephospho-CoA. ATP + Pantetheine 4'-phosphate <=> Diphosphate + Dephospho-CoA (R03035, EC 2.7.7.3). Catalysed by pantetheine-phosphate adenylyltransferase: coaD (CPAST_c20870).
(5) Dephospho-CoA <=> CoA. ATP + Dephospho-CoA <=> ADP + CoA (R00130, EC 2.7.1.24). Catalysed by dephospho-CoA kinase: coaE (CPAST_c24630).

Adenine ribonucleotide biosynthesis, IMP => ADP,ATP (module M00049, complete in this genome)
(1) IMP <=> N6-(1,2-Dicarboxyethyl)-AMP. GTP + IMP + L-Aspartate <=> GDP + Orthophosphate + N6-(1,2-Dicarboxyethyl)-AMP (R01135, EC 6.3.4.4). Catalysed by adenylosuccinate synthase: purA (CPAST_c39830).
(2) N6-(1,2-Dicarboxyethyl)-AMP <=> AMP. N6-(1,2-Dicarboxyethyl)-AMP <=> Fumarate + AMP (R01083, EC 4.3.2.2). Catalysed by adenylosuccinate lyase: purB (CPAST_c20170).
(3) AMP <=> ADP. ATP + AMP <=> 2 ADP (R00127, EC 2.7.4.3). Catalysed by adenylate kinase: adk (CPAST_c36540).
(4) ADP <=> ATP. ATP + NDP <=> ADP + Nucleoside triphosphate (R00331, EC 2.7.4.6). Catalysed by nucleoside-diphosphate kinase: ndkA1.

C1-unit interconversion, prokaryotes (module M00140, complete in this genome)
(1) Tetrahydrofolate <=> 5,10-Methylenetetrahydrofolate. 5,10-Methylenetetrahydrofolate + Glycine + H2O <=> Tetrahydrofolate + L-Serine (R00945, EC 2.1.2.1). Catalysed by glycine hydroxymethyltransferase: glyA (CPAST_c22130).
(2) 5,10-Methylenetetrahydrofolate <=> 5,10-Methenyltetrahydrofolate. 5,10-Methylenetetrahydrofolate + NADP+ <=> 5,10-Methenyltetrahydrofolate + NADPH (R01220, EC 1.5.1.5). Catalysed by methylenetetrahydrofolate dehydrogenase (NADP+) / methenyltetrahydrofolate cyclohydrolase: folD (CPAST_c19070).
(3) 5,10-Methenyltetrahydrofolate <=> 10-Formyltetrahydrofolate. 5,10-Methenyltetrahydrofolate + H2O <=> 10-Formyltetrahydrofolate + H+ (R01655, EC 3.5.4.9). Catalysed by methylenetetrahydrofolate dehydrogenase (NADP+) / methenyltetrahydrofolate cyclohydrolase: folD; methenyltetrahydrofolate cyclohydrolase: CPAST_c17200.
(4) 10-Formyltetrahydrofolate <=> Tetrahydrofolate. Tetrahydrofolate + Formate + ATP <=> ADP + Orthophosphate + 10-Formyltetrahydrofolate (R00943, EC 6.3.4.3). Catalysed by formate--tetrahydrofolate ligase: fhs (CPAST_c37250).

Leucine biosynthesis, 2-oxoisovalerate => 2-oxoisocaproate (module M00432, complete in this genome)
(1) 3-Methyl-2-oxobutanoic acid + Acetyl-CoA <=> alpha-Isopropylmalate. alpha-Isopropylmalate + CoA <=> Acetyl-CoA + 3-Methyl-2-oxobutanoic acid + H2O (R01213, EC 2.3.3.13). Catalysed by 2-isopropylmalate synthase: leuA1 (CPAST_c32300).
(2) alpha-Isopropylmalate => (2R,3S)-3-Isopropylmalate. alpha-Isopropylmalate <=> 2-Isopropylmaleate + H2O (R03968, EC 4.2.1.33). Catalysed by 3-isopropylmalate/(R)-2-methylmalate dehydratase large subunit: leuC (CPAST_c22690); 3-isopropylmalate/(R)-2-methylmalate dehydratase small subunit: leuD (CPAST_c22680). Then: (2R,3S)-3-Isopropylmalate <=> 2-Isopropylmaleate + H2O (R04001, EC 4.2.1.33). Catalysed by 3-isopropylmalate/(R)-2-methylmalate dehydratase large subunit: leuC; 3-isopropylmalate/(R)-2-methylmalate dehydratase small subunit: leuD.
(3) (2R,3S)-3-Isopropylmalate <=> 4-Methyl-2-oxopentanoate. (2R,3S)-3-Isopropylmalate + NAD+ <=> (2S)-2-Isopropyl-3-oxosuccinate + NADH + H+ (R04426, EC 1.1.1.85). Catalysed by 3-isopropylmalate dehydrogenase: leuB2 (CPAST_c22670). Then: 4-Methyl-2-oxopentanoate + CO2 <=> (2S)-2-Isopropyl-3-oxosuccinate (R01652). Non-enzymatic.

Fatty acid biosynthesis, initiation (module M00082, complete in this genome)
(1) Acetyl-CoA <=> Malonyl-CoA. ATP + Acetyl-CoA + HCO3- <=> ADP + Orthophosphate + Malonyl-CoA (R00742, EC 6.4.1.2). Catalysed by acetyl-CoA carboxylase, biotin carboxylase subunit: accC1 (CPAST_c39560); acetyl-CoA carboxylase carboxyl transferase subunit alpha: accA (CPAST_c39540); acetyl-CoA carboxylase carboxyl transferase subunit beta: accD (CPAST_c39550); acetyl-CoA carboxylase biotin carboxyl carrier protein: CPAST_c39580.
(2) Malonyl-CoA <=> Malonyl-[acyl-carrier protein]. Malonyl-CoA + Acyl-carrier protein <=> CoA + Malonyl-[acyl-carrier protein] (R01626, EC 2.3.1.39). Catalysed by [acyl-carrier-protein] S-malonyltransferase: fabD (CPAST_c39610).
(3) From the substrate of step 1: Acetyl-CoA <=> Acetyl-[acyl-carrier protein]. Reaction R01624. No gene is listed for this step.
(4) Acetyl-[acyl-carrier protein] + Malonyl-[acyl-carrier protein] <=> Acetoacetyl-[acp]. Reaction R04355 (fabF), as in step 1 of module M00083.
  Alternative to steps 3-4: Acetyl-CoA + Malonyl-[acyl-carrier protein] <=> Acetoacetyl-[acp]. Acetyl-CoA + Malonyl-[acyl-carrier protein] <=> Acetoacetyl-[acp] + CoA + CO2 (R10707, EC 2.3.1.180). Catalysed by 3-oxoacyl-[acyl-carrier-protein] synthase III: fabH (CPAST_c39630).

Pyruvate oxidation, pyruvate => acetyl-CoA (module M00307, complete in this genome)
(1) Pyruvate + Thiamin diphosphate => 2-(alpha-Hydroxyethyl)thiamine diphosphate. Pyruvate + Thiamin diphosphate <=> 2-(alpha-Hydroxyethyl)thiamine diphosphate + CO2 (R00014, EC 2.2.1.6). Catalysed by acetolactate synthase I/II/III large subunit: alsS, ilvB1, ilvB2; acetolactate synthase I/III small subunit: CPAST_c29380.
(2) 2-(alpha-Hydroxyethyl)thiamine diphosphate + Enzyme N6-(lipoyl)lysine => [Dihydrolipoyllysine-residue acetyltransferase] S-acetyldihydrolipoyllysine + Thiamin diphosphate. Reaction R03270. No gene is listed for this step.
(3) [Dihydrolipoyllysine-residue acetyltransferase] S-acetyldihydrolipoyllysine => Acetyl-CoA + Enzyme N6-(dihydrolipoyl)lysine. Acetyl-CoA + Enzyme N6-(dihydrolipoyl)lysine <=> CoA + [Dihydrolipoyllysine-residue acetyltransferase] S-acetyldihydrolipoyllysine (R02569, EC 2.3.1.12). Catalysed by pyruvate dehydrogenase E2 component (dihydrolipoyllysine-residue acetyltransferase): pdhC (CPAST_c19670).
  Alternative to steps 1-3: Pyruvate <=> Acetyl-CoA. Pyruvate + CoA + NAD+ <=> Acetyl-CoA + CO2 + NADH + H+ (R00209, EC 1.2.1.104). Catalysed by dihydrolipoyl dehydrogenase: lpd (CPAST_c19680); pyruvate dehydrogenase E2 component (dihydrolipoyllysine-residue acetyltransferase): pdhC. Alternatively: 2 Reduced ferredoxin + Acetyl-CoA + CO2 + 2 H+ <=> 2 Oxidized ferredoxin + Pyruvate + CoA (R01196, EC 1.2.7.1). Catalysed by pyruvate-ferredoxin/flavodoxin oxidoreductase: nifJ1 (CPAST_c05140), nifJ2 (CPAST_c17490), nifJ3 (CPAST_c17500). Alternatively: Pyruvate + CoA + Oxidized flavodoxin <=> Acetyl-CoA + CO2 + Reduced flavodoxin (R10866, EC 1.2.8.1). Catalysed by pyruvate-ferredoxin/flavodoxin oxidoreductase: nifJ1, nifJ2, nifJ3.
(4) Enzyme N6-(dihydrolipoyl)lysine <=> Enzyme N6-(lipoyl)lysine. Enzyme N6-(dihydrolipoyl)lysine + NAD+ <=> Enzyme N6-(lipoyl)lysine + NADH + H+ (R07618, EC 1.8.1.4). Catalysed by dihydrolipoyl dehydrogenase: lpd.

dTDP-L-Rha biosynthesis, Glc-1P => dTDP-L-Rha (module M00793, complete in this genome)
(1) D-Glucose 1-phosphate <=> dTDP-glucose. dTTP + D-Glucose 1-phosphate <=> Diphosphate + dTDP-glucose (R02328, EC 2.7.7.24). Catalysed by glucose-1-phosphate thymidylyltransferase: rmlA (CPAST_c17020).
(2) dTDP-glucose <=> dTDP-4-oxo-6-deoxy-D-glucose. dTDP-glucose <=> dTDP-4-oxo-6-deoxy-D-glucose + H2O (R06513, EC 4.2.1.46). Catalysed by dTDP-glucose 4,6-dehydratase: CPAST_c17030.
(3) dTDP-4-oxo-6-deoxy-D-glucose <=> dTDP-4-dehydro-beta-L-rhamnose (R06514, EC 5.1.3.13). Catalysed by dTDP-4-dehydrorhamnose 3,5-epimerase: rmlC (CPAST_c17040).
(4) dTDP-4-dehydro-beta-L-rhamnose <=> dTDP-L-rhamnose. dTDP-L-rhamnose + NADP+ <=> dTDP-4-dehydro-beta-L-rhamnose + NADPH + H+ (R02777, EC 1.1.1.133). Catalysed by dTDP-4-dehydrorhamnose reductase: spsK1 (CPAST_c08680), spsK2 (CPAST_c17150), CPAST_c26310.

Glycogen biosynthesis, glucose-1P => glycogen/starch (module M00854, complete in this genome)
(1) D-Glucose 1-phosphate <=> UDP-glucose. UTP + D-Glucose 1-phosphate <=> Diphosphate + UDP-glucose (R00289, EC 2.7.7.9). Catalysed by UTP--glucose-1-phosphate uridylyltransferase: gtaB1 (CPAST_c07960), gtaB2 (CPAST_c16950).
(2) UDP-glucose <=> Amylose. Reaction R00292. No gene is listed for this step.
(3) From the substrate of step 1: D-Glucose 1-phosphate <=> ADP-glucose. ATP + D-Glucose 1-phosphate <=> Diphosphate + ADP-glucose (R00948, EC 2.7.7.27). Catalysed by glucose-1-phosphate adenylyltransferase: glgC (CPAST_c21720), glgD (CPAST_c21730).
(4) ADP-glucose <=> Amylose. ADP-glucose + Amylose <=> ADP + Amylose (R02421, EC 2.4.1.21). Catalysed by starch synthase: glgA (CPAST_c21740).
(5) Amylose <=> Starch (R02110, EC 2.4.1.18). Catalysed by 1,4-alpha-glucan branching enzyme: CPAST_c16350.

Lipoic acid biosynthesis, plants and bacteria, octanoyl-ACP => dihydrolipoyl-E2/H (module M00881, complete in this genome)
(1) Octanoyl-[acp] <=> [Lipoyl-carrier protein E2]-N6-octanoyl-L-lysine. Octanoyl-[acp] + Lipoyl-carrier protein E2 <=> [Lipoyl-carrier protein E2]-N6-octanoyl-L-lysine + Acyl-carrier protein (R12427, EC 2.3.1.181). Catalysed by lipoyl(octanoyl) transferase: lipB (CPAST_c19620).
(2) [Lipoyl-carrier protein E2]-N6-octanoyl-L-lysine <=> Enzyme N6-(dihydrolipoyl)lysine. [Lipoyl-carrier protein E2]-N6-octanoyl-L-lysine + [Fe-S] cluster scaffold protein carrying a [4Fe-4S]2+ cluster + 2 S-Adenosyl-L-methionine + 2 Reduced [2Fe-2S] ferredoxin + 8 H+ <=> Enzyme N6-(dihydrolipoyl)lysine + [Fe-S] cluster scaffold protein + 2 Hydrogen sulfide + 4 Fe2+ + 2 L-Methionine + 2 5'-Deoxyadenosine + 2 Oxidized [2Fe-2S] ferredoxin (R12423, EC 2.8.1.8). Catalysed by lipoyl synthase: lipA2 (CPAST_c19630).
(3) From the substrate of step 1: Octanoyl-[acp] <=> [Glycine cleavage system H]-N6-octanoyl-L-lysine. Octanoyl-[acp] + Glycine cleavage system H <=> [Glycine cleavage system H]-N6-octanoyl-L-lysine + Acyl-carrier protein (R12428, EC 2.3.1.181). Catalysed by lipoyl(octanoyl) transferase: lipB.
(4) [Glycine cleavage system H]-N6-octanoyl-L-lysine <=> Dihydrolipoylprotein. [Glycine cleavage system H]-N6-octanoyl-L-lysine + [Fe-S] cluster scaffold protein carrying a [4Fe-4S]2+ cluster + 2 S-Adenosyl-L-methionine + 2 Reduced [2Fe-2S] ferredoxin + 8 H+ <=> Dihydrolipoylprotein + [Fe-S] cluster scaffold protein + 2 Hydrogen sulfide + 4 Fe2+ + 2 L-Methionine + 2 5'-Deoxyadenosine + 2 Oxidized [2Fe-2S] ferredoxin (R12424, EC 2.8.1.8). Catalysed by lipoyl synthase: lipA2.

Thiamine salvage pathway, HMP/HET => TMP (module M00899, complete in this genome)
(1) 5-(2-Hydroxyethyl)-4-methylthiazole <=> 4-Methyl-5-(2-phosphooxyethyl)thiazole. ATP + 5-(2-Hydroxyethyl)-4-methylthiazole <=> ADP + 4-Methyl-5-(2-phosphooxyethyl)thiazole (R04448, EC 2.7.1.50). Catalysed by hydroxyethylthiazole kinase: thiM1 (CPAST_c01430).
(2) New starting compound: 4-Amino-5-hydroxymethyl-2-methylpyrimidine <=> 4-Amino-2-methyl-5-(phosphooxymethyl)pyrimidine. ATP + 4-Amino-5-hydroxymethyl-2-methylpyrimidine <=> ADP + 4-Amino-2-methyl-5-(phosphooxymethyl)pyrimidine (R03471, EC 2.7.1.49). Catalysed by hydroxymethylpyrimidine/phosphomethylpyrimidine kinase: thiD (CPAST_c01420).
(3) 4-Amino-2-methyl-5-(phosphooxymethyl)pyrimidine <=> 4-Amino-5-hydroxymethyl-2-methylpyrimidine diphosphate. ATP + 4-Amino-2-methyl-5-(phosphooxymethyl)pyrimidine <=> ADP + 4-Amino-5-hydroxymethyl-2-methylpyrimidine diphosphate (R04509, EC 2.7.4.7). Catalysed by hydroxymethylpyrimidine/phosphomethylpyrimidine kinase: thiD.
(4) 4-Amino-5-hydroxymethyl-2-methylpyrimidine diphosphate + 4-Methyl-5-(2-phosphooxyethyl)thiazole <=> Thiamin monophosphate. 4-Amino-5-hydroxymethyl-2-methylpyrimidine diphosphate + 4-Methyl-5-(2-phosphooxyethyl)thiazole <=> Diphosphate + Thiamin monophosphate (R03223, EC 2.5.1.3). Catalysed by thiamine-phosphate pyrophosphorylase: thiE1 (CPAST_c01440).

C10-C20 isoprenoid biosynthesis, bacteria (module M00364, complete in this genome)
(1) Dimethylallyl diphosphate + Isopentenyl diphosphate <=> Geranyl diphosphate. Dimethylallyl diphosphate + Isopentenyl diphosphate <=> Diphosphate + Geranyl diphosphate (R01658, EC 2.5.1.1). Catalysed by geranylgeranyl diphosphate synthase, type II: CPAST_c19100.
(2) Geranyl diphosphate + Isopentenyl diphosphate <=> trans,trans-Farnesyl diphosphate. Geranyl diphosphate + Isopentenyl diphosphate <=> Diphosphate + trans,trans-Farnesyl diphosphate (R02003, EC 2.5.1.10). Catalysed by geranylgeranyl diphosphate synthase, type II: CPAST_c19100.
(3) trans,trans-Farnesyl diphosphate + Isopentenyl diphosphate <=> Geranylgeranyl diphosphate. trans,trans-Farnesyl diphosphate + Isopentenyl diphosphate <=> Diphosphate + Geranylgeranyl diphosphate (R02061, EC 2.5.1.29). Catalysed by geranylgeranyl diphosphate synthase, type II: CPAST_c19100.

Proline biosynthesis, glutamate => proline (module M00015, complete in this genome)
(1) L-Glutamate <=> L-Glutamyl 5-phosphate. ATP + L-Glutamate <=> ADP + L-Glutamyl 5-phosphate (R00239, EC 2.7.2.11). Catalysed by glutamate 5-kinase: proB (CPAST_c38020).
(2) L-Glutamyl 5-phosphate <=> L-Glutamate 5-semialdehyde. L-Glutamate 5-semialdehyde + Orthophosphate + NADP+ <=> L-Glutamyl 5-phosphate + NADPH + H+ (R03313, EC 1.2.1.41). Catalysed by glutamate-5-semialdehyde dehydrogenase: proA (CPAST_c38030).
(3) L-Glutamate 5-semialdehyde <=> (S)-1-Pyrroline-5-carboxylate. L-Glutamate 5-semialdehyde <=> (S)-1-Pyrroline-5-carboxylate + H2O (R03314). Non-enzymatic.
(4) (S)-1-Pyrroline-5-carboxylate <=> L-Proline. L-Proline + NADP+ <=> (S)-1-Pyrroline-5-carboxylate + NADPH + H+ (R01251, EC 1.5.1.2). Catalysed by pyrroline-5-carboxylate reductase: proC1 (CPAST_c22490), proC2 (CPAST_c38010).

Phosphatidylethanolamine (PE) biosynthesis, PA => PS => PE (module M00093, complete in this genome)
(1) Phosphatidate <=> CDP-diacylglycerol. CTP + Phosphatidate <=> Diphosphate + CDP-diacylglycerol (R01799, EC 2.7.7.41). Catalysed by phosphatidate cytidylyltransferase: cdsA (CPAST_c20460).
(2) CDP-diacylglycerol <=> Phosphatidylserine. CDP-diacylglycerol + L-Serine <=> CMP + Phosphatidylserine (R01800, EC 2.7.8.8). Catalysed by CDP-diacylglycerol---serine O-phosphatidyltransferase: pssA (CPAST_c13150).
(3) Phosphatidylserine <=> Phosphatidylethanolamine. Phosphatidylserine <=> Phosphatidylethanolamine + CO2 (R02055, EC 4.1.1.65). Catalysed by phosphatidylserine decarboxylase: psd (CPAST_c00290).

Arginine biosynthesis, ornithine => arginine (module M00844, complete in this genome)
(1) Carbamoyl phosphate + L-Ornithine <=> L-Citrulline. Carbamoyl phosphate + L-Ornithine <=> Orthophosphate + L-Citrulline (R01398, EC 2.1.3.3). Catalysed by ornithine carbamoyltransferase: argF (CPAST_c01460).
(2) L-Citrulline + L-Aspartate <=> N-(L-Arginino)succinate. ATP + L-Citrulline + L-Aspartate <=> AMP + Diphosphate + N-(L-Arginino)succinate (R01954, EC 6.3.4.5). Catalysed by argininosuccinate synthase: argG (CPAST_c14690).
(3) N-(L-Arginino)succinate <=> L-Arginine + Fumarate. N-(L-Arginino)succinate <=> Fumarate + L-Arginine (R01086, EC 4.3.2.1). Catalysed by argininosuccinate lyase: argH (CPAST_c14700).

Heme biosynthesis, archaea, siroheme => heme (module M00847, complete in this genome)
(1) Siroheme <=> 12,18-Didecarboxysiroheme. Siroheme <=> 12,18-Didecarboxysiroheme + 2 CO2 (R12000, EC 4.1.1.111). Catalysed by siroheme decarboxylase: nirD (CPAST_c04450), CPAST_c04460.
(2) 12,18-Didecarboxysiroheme <=> Fe-coproporphyrin III (R12001). Catalysed by Fe-coproporphyrin III synthase: pqqE (CPAST_c04430).
(3) Fe-coproporphyrin III <=> Heme. Fe-coproporphyrin III + 2 S-Adenosyl-L-methionine <=> Heme + 2 CO2 + 2 5'-Deoxyadenosine + 2 L-Methionine (R12002, EC 1.3.98.6). Catalysed by AdoMet-dependent heme synthase: mftC (CPAST_c04440).

GDP-Man biosynthesis, Fru-6P => GDP-Man (module M01000, complete in this genome)
(1) D-Fructose 6-phosphate <=> D-Mannose 6-phosphate. D-Mannose 6-phosphate <=> D-Fructose 6-phosphate (R00772, EC 5.3.1.8). Catalysed by mannose-6-phosphate isomerase: manA (CPAST_c14550).
(2) D-Mannose 6-phosphate <=> D-Mannose 1-phosphate (R01818, EC 5.4.2.8). Catalysed by mannose-1-phosphate guanylyltransferase / phosphomannomutase: mpg1 (CPAST_c01790).
(3) D-Mannose 1-phosphate <=> GDP-mannose. GTP + D-Mannose 1-phosphate <=> Diphosphate + GDP-mannose (R00885, EC 2.7.7.13). Catalysed by mannose-1-phosphate guanylyltransferase: algA (CPAST_c06520), manC (CPAST_c35920); mannose-1-phosphate guanylyltransferase / phosphomannomutase: mpg1.

Cysteine biosynthesis, serine => cysteine (module M00021, complete in this genome)
(1) L-Serine <=> O-Acetyl-L-serine. L-Serine + Acetyl-CoA <=> O-Acetyl-L-serine + CoA (R00586, EC 2.3.1.30). Catalysed by serine O-acetyltransferase: cysE (CPAST_c13250).
(2) O-Acetyl-L-serine + Hydrogen sulfide <=> L-Cysteine. O-Acetyl-L-serine + Hydrogen sulfide <=> L-Cysteine + Acetate (R00897, EC 2.5.1.47). Catalysed by cysteine synthase: cysK1 (CPAST_c16200), mccA (CPAST_c32580), cysK2 (CPAST_c33690), cysK3 (CPAST_c33820).

UDP-Gal biosynthesis, Gal => UDP-Gal (module M00554, complete in this genome)
(1) alpha-D-Galactose <=> alpha-D-Galactose 1-phosphate. ATP + alpha-D-Galactose <=> ADP + alpha-D-Galactose 1-phosphate (R01092, EC 2.7.1.6). Catalysed by galactokinase: galK (CPAST_c05680).
(2) alpha-D-Galactose 1-phosphate <=> UDP-alpha-D-galactose. UDP-glucose + alpha-D-Galactose 1-phosphate <=> D-Glucose 1-phosphate + UDP-alpha-D-galactose (R00955, EC 2.7.7.12). Catalysed by UDPglucose--hexose-1-phosphate uridylyltransferase: galT1 (CPAST_c05650), galT (CPAST_c35150).

Phosphate acetyltransferase-acetate kinase pathway, acetyl-CoA => acetate (module M00579, complete in this genome)
(1) Acetyl-CoA <=> Acetyl phosphate. Acetyl-CoA + Orthophosphate <=> CoA + Acetyl phosphate (R00230, EC 2.3.1.8). Catalysed by phosphate acetyltransferase: pta (CPAST_c20830).
